AGORA2 Escherichia coli KTE47: Glycine, serine, alanine, and threonine metabolism
Organism: Escherichia coli KTE47
24 reactions and 44 genes.

reaction | equation | compartment | EC | gene rule | PMID
ALSAR: O3-Acetyl-L-serine acetate-lyase (adding 3,4-dihydroxypyridin-1-yl) | 3,4-Dihydroxypyridine + O-Acetyl-L-serine <=> 3-(3,4-Dihydroxypyridin-1-yl)-L-alanine + Acetate + 2 proton | cytosol | - | A1S3_RS06050 or WP_000066002.1 | -
ASPKi: aspartate kinase, irreversible | L-aspartate + ATP => 4-Phospho-L-aspartate + ADP | cytosol | - | 1182654.3.427.peg or 1182654.3.4723.peg or 1182654.3.4819.peg | -
ASAD: aspartate-semialdehyde dehydrogenase | L-Aspartate 4-semialdehyde + Nicotinamide adenine dinucleotide phosphate + hydrogenphosphate <=> 4-Phospho-L-aspartate + proton + Nicotinamide adenine dinucleotide phosphate - reduced | cytosol | 1.2.1.11 | 1182654.3.2880_2.peg or 1182654.3.4037_2.peg | -
CHOLSH: Choline sulfate sulfohydrolase | Choline sulfate + Water => Choline + proton + sulfate | cytosol | 3.1.6.6 | A1S3_RS02325 | -
CHOLD: choline dehydrogenase | Choline + Nicotinamide adenine dinucleotide => betaine aldehyde + proton + Nicotinamide adenine dinucleotide - reduced | cytosol | 1.1.1.-, 1.1.1.1 | (WP_001159131.1 or A1S3_RS19115) or (WP_001552574.1 or A1S3_RS17610 or WP_001058802.1 or A1S3_RS13455 or A1S3_RS19025 or A1S3_RS02790 or A1S3_RS21760 or WP_001519241.1 or A1S3_RS14325) | -
BETALDHx: betaine-aldehyde dehydrogenase | betaine aldehyde + Water + Nicotinamide adenine dinucleotide => glycine betaine + 2 proton + Nicotinamide adenine dinucleotide - reduced | cytosol | 1.2.1.8 | A1S3_RS19110 | -
BETALDHy: betaine-aldehyde dehydrogenase | betaine aldehyde + Water + Nicotinamide adenine dinucleotide phosphate => glycine betaine + 2 proton + Nicotinamide adenine dinucleotide phosphate - reduced | cytosol | 1.2.1.8 | A1S3_RS19110 | -
HSDx: homoserine dehydrogenase (NADH) | L-homoserine + Nicotinamide adenine dinucleotide <=> L-Aspartate 4-semialdehyde + proton + Nicotinamide adenine dinucleotide - reduced | cytosol | 1.1.1.3 | 1182654.3.427_1.peg or 1182654.3.4723_1.peg | -
HSDy: homoserine dehydrogenase (NADPH) | L-homoserine + Nicotinamide adenine dinucleotide phosphate <=> L-Aspartate 4-semialdehyde + proton + Nicotinamide adenine dinucleotide phosphate - reduced | cytosol | 1.1.1.3 | 1182654.3.427.peg or 1182654.3.4723.peg | -
HSK: homoserine kinase | ATP + L-homoserine => ADP + proton + O-phosphonato-L-homoserine(2-) | cytosol | 2.7.1.39 | 1182654.3.428_6.peg | -
THRS: Threonine Synthase | Water + O-phosphonato-L-homoserine(2-) => hydrogenphosphate + L-threonine | cytosol | 4.2.3.1 | 1182654.3.429.peg | -
THRAi: Threonine aldolase | L-threonine => Acetaldehyde + Glycine | cytosol | - | 1182654.3.1283.peg | -
GCCa: glycine-cleavage complex | Glycine + proton + Lipoylprotein => S-Aminomethyldihydrolipoylprotein + Carbon dioxide | cytosol | 1.4.4.2 | A1S3_RS06430 | -
GCCb: glycine cleavage complex | S-Aminomethyldihydrolipoylprotein + 5,6,7,8-Tetrahydrofolate => Dihydrolipolprotein + 5,10-Methylenetetrahydrofolate + Ammonium | cytosol | 2.1.2.10 | (A1S3_RS06425 and A1S3_RS06420) or (A1S3_RS08435 or WP_001028626.1) | -
GCCc: glycine-cleavage complex | Dihydrolipolprotein + Nicotinamide adenine dinucleotide => proton + Lipoylprotein + Nicotinamide adenine dinucleotide - reduced | cytosol | 1.8.1.4 | A1S3_RS20500 or (A1S3_RS06430 and A1S3_RS06425) or unknown genes and A1S3_RS06425) | -
GHMT2r: Glycine Hydroxymethyltransferase, Reversible | L-serine + 5,6,7,8-Tetrahydrofolate <=> Glycine + Water + 5,10-Methylenetetrahydrofolate | cytosol | 2.1.2.1 | 1182654.3.3076.peg | -
GLYAT: glycine C-acetyltransferase | Acetyl-CoA + Glycine <=> L-2-amino-3-oxobutanoic acid + Coenzyme A | cytosol | 2.3.1.29 | 1182654.3.3553_5.peg or 1182654.3.4230_4.peg | -
THRD: L-threonine dehydrogenase | Nicotinamide adenine dinucleotide + L-threonine => L-2-amino-3-oxobutanoic acid + proton + Nicotinamide adenine dinucleotide - reduced | cytosol | 1.1.1.103 | 1182654.3.4229.peg | -
THRD_L: L-Threonine Deaminase | L-threonine => 2-Oxobutanoate + Ammonium | cytosol | 4.3.1.19 | 1182654.3.3704_2.peg or 1182654.3.4380_3.peg | -
OCSERAL: O-carbamoyl-L-serine ammonia-lyase (decarboxylating; pyruvate-forming) | Water + proton + O-Carbamoyl-L-serine <=> Carbon dioxide + 2 Ammonium + Pyruvate | cytosol | - | WP_000626404.1 | -
PGCDr: 3-Phospho-D-glycerateNAD+ 2-oxidoreductase | 3-Phospho-D-glycerate + Nicotinamide adenine dinucleotide <=> 3-phosphonatooxypyruvate(3-) + proton + Nicotinamide adenine dinucleotide - reduced | cytosol | 1.1.1.95 | 1182654.3.1496.peg or 1182654.3.3369.peg | -
PSERT: Phosphoserine Transaminase | 3-phosphonatooxypyruvate(3-) + L-glutamate => 2-Oxoglutarate + O-Phospho-L-serine | cytosol | 2.6.1.52 | 1182654.3.1327_2.peg | -
PSP_L: Phosphoserine Phosphatase (L-Serine) | Water + O-Phospho-L-serine => hydrogenphosphate + L-serine | cytosol | 3.1.3.3 | 1182654.3.408_4.peg | -
SERD_D: d_Serine deaminase | D-serine => Ammonium + Pyruvate | cytosol | 4.3.1.18 | A1S3_RS08990 or WP_001553242.1 | -

Genes: A1S3_RS06050, WP_000066002.1, 1182654.3.2880_2.peg, 1182654.3.4037_2.peg, 1182654.3.427.peg, 1182654.3.4723.peg, 1182654.3.4819.peg, A1S3_RS19110, WP_001159131.1, A1S3_RS19115, WP_001552574.1, A1S3_RS17610, WP_001058802.1, A1S3_RS13455, A1S3_RS19025, A1S3_RS02790, A1S3_RS21760, WP_001519241.1, A1S3_RS14325, A1S3_RS02325, A1S3_RS06430, A1S3_RS06425, A1S3_RS06420, A1S3_RS08435, WP_001028626.1, A1S3_RS20500, 1182654.3.3076.peg, 1182654.3.3553_5.peg, 1182654.3.4230_4.peg, 1182654.3.427_1.peg, 1182654.3.4723_1.peg, 1182654.3.428_6.peg, WP_000626404.1, 1182654.3.1496.peg, 1182654.3.3369.peg, 1182654.3.1327_2.peg, 1182654.3.408_4.peg, A1S3_RS08990, WP_001553242.1, 1182654.3.1283.peg, 1182654.3.4229.peg, 1182654.3.3704_2.peg, 1182654.3.4380_3.peg, 1182654.3.429.peg